Cardiolipin Biosynthesis CL(18:2(9Z,12Z)/20:3(11Z,14Z,17Z)/22:6(4Z,7Z,10Z,13Z,16Z,19Z)/14:0) (SMP0332520, PW338220)

Organism: Mus musculus
Category: Metabolite Pathway / Metabolic
Propagated by homology from PW249968

Summary:
Cardiolipin (CL) is an important component of the inner mitochondrial membrane where it constitutes about 20% of the total lipid composition. It is essential for the optimal function of numerous enzymes that are involved in mitochondrial energy metabolism (Wikipedia). Cardiolipin biosynthesis occurs mainly in the mitochondria, but there also exists an alternative synthesis route for CDP-diacylglycerol that takes place in the endoplasmic reticulum. This second route may supplement this pathway. All membrane-localized enzymes are coloured dark green in the image. First, dihydroxyacetone phosphate (or glycerone phosphate) from glycolysis is used by the cytosolic enzyme glycerol-3-phosphate dehydrogenase [NAD(+)] to synthesize sn-glycerol 3-phosphate. Second, the mitochondrial outer membrane enzyme glycerol-3-phosphate acyltransferase esterifies an acyl-group to the sn-1 position of sn-glycerol 3-phosphate to form 1-acyl-sn-glycerol 3-phosphate (lysophosphatidic acid or LPA). Third, the enzyme 1-acyl-sn-glycerol-3-phosphate acyltransferase converts LPA into phosphatidic acid (PA or 1,2-diacyl-sn-glycerol 3-phosphate) by esterifying an acyl-group to the sn-2 position of the glycerol backbone. PA is then transferred to the inner mitochondrial membrane to continue cardiolipin synthesis. Fourth, magnesium-dependent phosphatidate cytidylyltransferase catalyzes the conversion of PA into CDP-diacylglycerol. Fifth, CDP-diacylglycerol--glycerol-3-phosphate 3-phosphatidyltransferase synthesizes phosphatidylglycerophosphate (PGP). Sixth, phosphatidylglycerophosphatase and protein-tyrosine phosphatase dephosphorylates PGP to form phosphatidylglycerol (PG). Last, cardiolipin synthase catalyzes the synthesis of cardiolipin by transferring a phosphatidyl group from a second CDP-diacylglycerol to PG. It requires a divalent metal cation cofactor.

Reactions among these elements:
1. Dihydroxyacetone phosphate + NADH => Glycerol 3-phosphate + NAD; catalysed by Glycerol-3-phosphate dehydrogenase [NAD(+)], cytoplasmic (Gpd1)
2. Linoleoyl-CoA + Glycerol 3-phosphate => Coenzyme A + LysoPA(18:2(9Z,12Z)/0:0); catalysed by Glycerol-3-phosphate acyltransferase (Gpam), glycerol-3-phosphate acyltransferase

Proteins:
Glycerol-3-phosphate dehydrogenase [NAD(+)], cytoplasmic (Gpd1, P13707); Glycerol-3-phosphate dehydrogenase [NAD(+)], cytoplasmic (Gpd1, Q5DTS5); 1-Acyl-sn-glycerol-3-phosphate acyltransferase epsilon (Agpat5, Q9D1E8); 1-acyl-sn-glycerol-3-phosphate acyltransferase epsilon (Agpat5, Q8CGN6); Phosphatidate cytidylyltransferase 2 (Cds2, Q99L43); Phosphatidate cytidylyltransferase 2 (Cds2, Q6NSU1); CDP-diacylglycerol--glycerol-3-phosphate 3-phosphatidyltransferase, mitochondrial (Pgs1, Q8BHF7); CDP-diacylglycerol--glycerol-3-phosphate 3-phosphatidyltransferase, mitochondrial (Pgs1, Q8R4R7); Phosphatidylglycerophosphatase and protein-tyrosine phosphatase 1 (Ptpmt1, Q66GT5); Phosphatidylglycerophosphatase and protein-tyrosine phosphatase 1 (Ptpmt1, Q9D622); Glycerol-3-phosphate acyltransferase; Cardiolipin synthase

Genes in the diagram:
Gpam, Crls1

Metabolites:
Coenzyme A; Cytidine monophosphate; Cytidine triphosphate; Dihydroxyacetone phosphate; Eicosatrienoyl-CoA; Glycerol 3-phosphate; Hydrogen Ion; Linoleoyl-CoA; LysoPA(18:2(9Z,12Z)/0:0); NAD; NADH; PG(16:0/16:0); Phosphate; Pyrophosphate; Water

References:
PMID 3027100, PMID 3755721, PMID 3015943, PMID 1721057, PMID 16682971, PMID 16141072